One carbon pool by folate in Prevotella melaninogenica (metagenomic species pangenome msp_1782)
Subsystem of Gut microbiome atlas model msp_1782, a genome-scale metabolic model of Prevotella melaninogenica (metagenomic species pangenome msp_1782). It holds 8 reactions.
The model file names no subsystems; reactions are grouped by the subsystem or pathway that their identifiers have in BiGG, VMH, KEGG or MetaCyc, so a group may be only a fragment of its pathway.

reaction | equation | compartment | EC | gene rule | PMID
5,10-methylenetetrahydrofolate:NADP+ oxidoreductase | NADP + 5-10-Methylenetetrahydrofolate <=> NADPH + 5-10-Methenyltetrahydrofolate | cytosol | 1.5.1.5 | - | -
5,10-Methenyltetrahydrofolate 5-hydrolase(decyclizing) | H2O + 5-10-Methenyltetrahydrofolate <=> H+ + 10-Formyltetrahydrofolate | cytosol | 3.5.4.9, 6.3.4.3 | - | -
S-Aminomethyldihydrolipoylprotein:(6S)-tetrahydrofolate | H2O + 5-10-Methenyltetrahydrofolate <=> H+ + 5-Formyltetrahydrofolate | cytosol | 2.1.2.10 | - | -
rxn03005 | H2O + 5-10-Methenyltetrahydrofolate + GAR => 2 H+ + Tetrahydrofolate + N-Formyl-GAR | cytosol | 2.1.2.2 | - | -
Formate:tetrahydrofolate ligase (ADP-forming) | ATP + Formate + Tetrahydrofolate => ADP + Phosphate + 10-Formyltetrahydrofolate | cytosol | 3.5.4.9, 6.3.4.3 | - | -
5,6,7,8-Tetrahydrofolate:NAD+ oxidoreductase | 2 NAD + Tetrahydrofolate <=> 2 NADH + 2 H+ + Folate | cytosol | 1.5.1.3 | - | -
5-methyltetrahydrofolate:NADP+ oxidoreductase | NADPH + H+ + 5-10-Methylenetetrahydrofolate => NADP + 5-Methyltetrahydrofolate | cytosol | 1.5.1.20, 1.7.99.5 | - | -
5-methyltetrahydrofolate:NAD+ oxidoreductase | NADH + H+ + 5-10-Methylenetetrahydrofolate => NAD + 5-Methyltetrahydrofolate | cytosol | 1.5.1.20 | - | -